IMP Biosynthesis in Homo sapiens
Subsystem of Recon1_RPMI1640_FVA (opencobra/cobratoolbox), a genome-scale metabolic model of Homo sapiens. It holds 10 reactions and 6 genes.

reaction | equation | compartment | EC | gene rule | PMID
GLUPRT: Glutamine phosphoribosyldiphosphate amidotransferase | gln-L + H2O + 5-Phospho-alpha-D-ribose 1-diphosphate => glu-L + Diphosphate + 5-Phospho-beta-D-ribosylamine | cytosol | 2.4.2.14 | PPAT | -
PRAGSr: Phosphoribosylglycinamide synthase | ATP C10H12N5O13P3 + Glycine + 5-Phospho-beta-D-ribosylamine => ADP C10H12N5O10P2 + N1-(5-Phospho-D-ribosyl)glycinamide + H+ + Phosphate | cytosol | 6.3.4.13 | (GART) or (GART) | -
GARFT: Phosphoribosylglycinamide formyltransferase | 10-Formyltetrahydrofolate + N1-(5-Phospho-D-ribosyl)glycinamide => N2-Formyl-N1-(5-phospho-D-ribosyl)glycinamide + H+ + 5,6,7,8-Tetrahydrofolate | cytosol | 2.1.2.2 | (GART) or (GART) | -
PRFGS: Phosphoribosylformylglycinamidine synthase | ATP C10H12N5O13P3 + N2-Formyl-N1-(5-phospho-D-ribosyl)glycinamide + gln-L + H2O => ADP C10H12N5O10P2 + 2-(Formamido)-N1-(5-phospho-D-ribosyl)acetamidine + glu-L + H+ + Phosphate | cytosol | 6.3.5.3 | PFAS | -
PRAIS: Phosphoribosylaminoimidazole synthase | ATP C10H12N5O13P3 + 2-(Formamido)-N1-(5-phospho-D-ribosyl)acetamidine => ADP C10H12N5O10P2 + 5-amino-1-(5-phospho-D-ribosyl)imidazole + 2 H+ + Phosphate | cytosol | 6.3.3.1 | (GART) or (GART) | -
AIRCr: Phosphoribosylaminoimidazole carboxylase | 5-amino-1-(5-phospho-D-ribosyl)imidazole + CO2 => 5-amino-1-(5-phospho-D-ribosyl)imidazole-4-carboxylate + H+ | cytosol | 4.1.1.21 | PAICS | -
PRASCS | 5-amino-1-(5-phospho-D-ribosyl)imidazole-4-carboxylate + asp-L + ATP C10H12N5O13P3 => (S)-2-[5-Amino-1-(5-phospho-D-ribosyl)imidazole-4-carboxamido]succinate + ADP C10H12N5O10P2 + H+ + Phosphate | cytosol | - | PAICS | -
ADSL2 | (S)-2-[5-Amino-1-(5-phospho-D-ribosyl)imidazole-4-carboxamido]succinate => 5-Amino-1-(5-Phospho-D-ribosyl)imidazole-4-carboxamide + Fumarate | cytosol | - | (ADSL) or (ADSL) | -
AICART: Phosphoribosylaminoimidazolecarboxamide formyltransferase | 10-Formyltetrahydrofolate + 5-Amino-1-(5-Phospho-D-ribosyl)imidazole-4-carboxamide => 5-Formamido-1-(5-phospho-D-ribosyl)imidazole-4-carboxamide + 5,6,7,8-Tetrahydrofolate | cytosol | 2.1.2.3 | ATIC | -
IMPC: IMP cyclohydrolase | 5-Formamido-1-(5-phospho-D-ribosyl)imidazole-4-carboxamide => H2O + IMP C10H11N4O8P | cytosol | 2.1.2.3, 3.5.4.10 | ATIC | -